# Microbial metabolism in diverse environments - Arthrobacter koreensis
KEGG pathway ako01120
Organism: Arthrobacter koreensis (Prokaryotes > Bacteria > Actinomycetota > Arthrobacter)
The steps and any description are KEGG's general ones. This genome's genes are matched to them by orthology.
Only part of this genome's gene assignments is listed here.
Class: Pathway map

## Pentose phosphate pathway, oxidative phase, glucose-6P => ribulose-5P (module M00006, complete in this genome)
(1) beta-D-Glucose 6-phosphate <=> D-Glucono-1,5-lactone 6-phosphate. beta-D-Glucose 6-phosphate + NADP+ <=> D-Glucono-1,5-lactone 6-phosphate + NADPH + H+ (R02736, EC 1.1.1.363, 1.1.1.49). Catalysed by glucose-6-phosphate 1-dehydrogenase: zwf (N9A08_08050). Alternatively: beta-D-Glucose 6-phosphate + NAD+ <=> D-Glucono-1,5-lactone 6-phosphate + NADH + H+ (R10907, EC 1.1.1.363). Catalysed by glucose-6-phosphate 1-dehydrogenase: zwf.
(2) D-Glucono-1,5-lactone 6-phosphate <=> 6-Phospho-D-gluconate. D-Glucono-1,5-lactone 6-phosphate + H2O <=> 6-Phospho-D-gluconate (R02035, EC 3.1.1.31). Catalysed by 6-phosphogluconolactonase: pgl (N9A08_08040).
(3) 6-Phospho-D-gluconate <=> D-Ribulose 5-phosphate. 6-Phospho-D-gluconate + NADP+ <=> D-Ribulose 5-phosphate + CO2 + NADPH + H+ (R01528, EC 1.1.1.44). Catalysed by 6-phosphogluconate dehydrogenase: gnd (N9A08_00015), gndA (N9A08_09810). Alternatively: 6-Phospho-D-gluconate + NAD+ <=> D-Ribulose 5-phosphate + CO2 + NADH + H+ (R10221, EC 1.1.1.343). Catalysed by 6-phosphogluconate dehydrogenase: gnd, gndA.

## Pentose phosphate pathway, non-oxidative phase, fructose-6P => ribose-5P (module M00007, complete in this genome)
(1) D-Fructose 6-phosphate + D-Glyceraldehyde 3-phosphate <=> D-Erythrose 4-phosphate + D-Xylulose 5-phosphate (R01067, EC 2.2.1.1). Catalysed by transketolase: tkt (N9A08_08065).
(2) D-Erythrose 4-phosphate + D-Fructose 6-phosphate <=> Sedoheptulose 7-phosphate + D-Glyceraldehyde 3-phosphate. Sedoheptulose 7-phosphate + D-Glyceraldehyde 3-phosphate <=> D-Erythrose 4-phosphate + D-Fructose 6-phosphate (R08575, EC 2.2.1.2). Catalysed by transaldolase: tal (N9A08_08060).
(3) Sedoheptulose 7-phosphate + D-Glyceraldehyde 3-phosphate <=> D-Ribose 5-phosphate + D-Xylulose 5-phosphate (R01641, EC 2.2.1.1). Catalysed by transketolase: tkt.
(4) D-Xylulose 5-phosphate <=> D-Ribulose 5-phosphate. D-Ribulose 5-phosphate <=> D-Xylulose 5-phosphate (R01529, EC 5.1.3.1). Catalysed by ribulose-phosphate 3-epimerase: rpe (N9A08_07335).
(5) D-Ribulose 5-phosphate <=> D-Ribose 5-phosphate. D-Ribose 5-phosphate <=> D-Ribulose 5-phosphate (R01056, EC 5.3.1.6). Catalysed by ribose 5-phosphate isomerase B: N9A08_09630.

## Reductive pentose phosphate cycle (Calvin cycle) (module M00165, partly present)
(1) CO2 + D-Ribulose 1,5-bisphosphate <=> 3-Phospho-D-glycerate. Reaction R00024.
(2) 3-Phospho-D-glycerate <=> 3-Phospho-D-glyceroyl phosphate. Reaction R01512.
(3) 3-Phospho-D-glyceroyl phosphate <=> D-Glyceraldehyde 3-phosphate. D-Glyceraldehyde 3-phosphate + Orthophosphate + NAD+ <=> 3-Phospho-D-glyceroyl phosphate + NADH + H+ (R01061, EC 1.2.1.12). Catalysed by glyceraldehyde 3-phosphate dehydrogenase (phosphorylating): N9A08_09760.
(4) D-Glyceraldehyde 3-phosphate <=> Glycerone phosphate (R01015, EC 5.3.1.1). Catalysed by triosephosphate isomerase (TIM): tpiA (N9A08_08030).
(5) D-Glyceraldehyde 3-phosphate + Glycerone phosphate <=> D-Fructose 1,6-bisphosphate. D-Fructose 1,6-bisphosphate <=> Glycerone phosphate + D-Glyceraldehyde 3-phosphate (R01068, EC 4.1.2.13). Catalysed by fructose-bisphosphate aldolase, class II: fbaA (N9A08_00855).
(6) D-Fructose 1,6-bisphosphate <=> D-Fructose 6-phosphate. D-Fructose 1,6-bisphosphate + H2O <=> D-Fructose 6-phosphate + Orthophosphate (R00762, EC 3.1.3.11). Catalysed by fructose-1,6-bisphosphatase II: glpX (N9A08_04825).
(7) D-Fructose 6-phosphate + D-Glyceraldehyde 3-phosphate <=> D-Erythrose 4-phosphate + D-Xylulose 5-phosphate. Reaction R01067 (tkt), as in step 1 of module M00007.
(8) D-Erythrose 4-phosphate + Glycerone phosphate <=> Sedoheptulose 1,7-bisphosphate. Sedoheptulose 1,7-bisphosphate <=> Glycerone phosphate + D-Erythrose 4-phosphate (R01829, EC 4.1.2.13). Catalysed by fructose-bisphosphate aldolase, class II: fbaA.
(9) From the product of step 7: D-Erythrose 4-phosphate + D-Fructose 6-phosphate <=> Sedoheptulose 7-phosphate + D-Glyceraldehyde 3-phosphate. Reaction R08575 (tal), as in step 2 of module M00007.
(10) From the product of step 8: Sedoheptulose 1,7-bisphosphate <=> Sedoheptulose 7-phosphate. Reaction R01845.
(11) Sedoheptulose 7-phosphate + D-Glyceraldehyde 3-phosphate <=> D-Ribose 5-phosphate + D-Xylulose 5-phosphate. Reaction R01641 (tkt), as in step 3 of module M00007.
(12) D-Ribose 5-phosphate <=> D-Ribulose 5-phosphate. Reaction R01056 (N9A08_09630), as in step 5 of module M00007.
(13) From the product of step 11: D-Xylulose 5-phosphate <=> D-Ribulose 5-phosphate. Reaction R01529 (rpe), as in step 4 of module M00007.
(14) D-Ribulose 5-phosphate <=> D-Ribulose 1,5-bisphosphate. Reaction R01523.

## Further reactions
  Acetyl-CoA <=> Malonyl-CoA. ATP + Acetyl-CoA + HCO3- <=> ADP + Orthophosphate + Malonyl-CoA (R00742, EC 6.4.1.2). Catalysed by acetyl-CoA/propionyl-CoA/long-chain acyl-CoA carboxylase, biotin carboxylase, biotin carboxyl carrier protein: N9A08_03555.
  3-Hydroxypropionyl-CoA <=> Propenoyl-CoA. 3-Hydroxypropionyl-CoA <=> Propenoyl-CoA + H2O (R03045, EC 4.2.1.17). Catalysed by enoyl-CoA hydratase: N9A08_13455.
  Propanoyl-CoA <=> (S)-Methylmalonyl-CoA. ATP + Propanoyl-CoA + HCO3- <=> ADP + Orthophosphate + (S)-Methylmalonyl-CoA (R01859, EC 6.4.1.3). Catalysed by acetyl-CoA/propionyl-CoA/long-chain acyl-CoA carboxylase, biotin carboxylase, biotin carboxyl carrier protein: N9A08_03555.
  Succinate <=> Fumarate. Quinone + Succinate <=> Hydroquinone + Fumarate (R02164, EC 1.3.5.1). Catalysed by succinate dehydrogenase flavoprotein subunit: sdhA (N9A08_04580); succinate dehydrogenase iron-sulfur subunit: N9A08_04575; succinate dehydrogenase cytochrome b subunit: sdhC (N9A08_04590).
  Crotonoyl-CoA <=> (S)-3-Hydroxybutanoyl-CoA. (S)-3-Hydroxybutanoyl-CoA <=> Crotonoyl-CoA + H2O (R03026, EC 4.2.1.17). Catalysed by enoyl-CoA hydratase: N9A08_13455.
  Acetoacetyl-CoA <=> Acetyl-CoA. 2 Acetyl-CoA <=> CoA + Acetoacetyl-CoA (R00238, EC 2.3.1.9). Catalysed by acetyl-CoA C-acetyltransferase: N9A08_12435.
  Catechol <=> 2-Hydroxymuconate semialdehyde. Catechol + Oxygen <=> 2-Hydroxymuconate semialdehyde (R00816, EC 1.13.11.2). Catalysed by catechol 2,3-dioxygenase: N9A08_09965.
  4-Methylcatechol <=> 2-Hydroxy-5-methyl-cis,cis-muconic semialdehyde. 4-Methylcatechol + Oxygen <=> 2-Hydroxy-5-methyl-cis,cis-muconic semialdehyde (R05295, EC 1.13.11.2). Catalysed by catechol 2,3-dioxygenase: N9A08_09965.
  Succinate <=> Succinyl-CoA. ATP + Succinate + CoA <=> ADP + Orthophosphate + Succinyl-CoA (R00405, EC 6.2.1.5). Catalysed by succinyl-CoA synthetase alpha subunit: sucD (N9A08_03085); succinyl-CoA synthetase beta subunit: sucC (N9A08_03080).
  Isocitrate <=> cis-Aconitate. Isocitrate <=> cis-Aconitate + H2O (R01900, EC 4.2.1.3). Catalysed by aconitate hydratase A / 2-methylisocitrate dehydratase: acnA (N9A08_07005).
  cis-Aconitate <=> Citrate. Citrate <=> cis-Aconitate + H2O (R01325, EC 4.2.1.3). Catalysed by aconitate hydratase A / 2-methylisocitrate dehydratase: acnA.
  2-Oxoglutarate <=> L-Glutamate. L-Glutamate + NADP+ + H2O <=> 2-Oxoglutarate + Ammonia + NADPH + H+ (R00248, EC 1.4.1.13, 1.4.1.4). Catalysed by glutamate dehydrogenase (NADP+): gdhA (N9A08_13620); glutamate synthase (NADPH) large chain: gltB (N9A08_07455).
  5-Aminopentanoate <=> 5-Oxopentanoate. 5-Aminopentanoate + 2-Oxoglutarate <=> 5-Oxopentanoate + L-Glutamate (R02274, EC 2.6.1.48). Catalysed by 4-aminobutyrate aminotransferase / (S)-3-amino-2-methylpropionate transaminase / 5-aminovalerate transaminase: gabT (N9A08_13195).
  Glycine <=> L-Serine. 5,10-Methylenetetrahydrofolate + Glycine + H2O <=> Tetrahydrofolate + L-Serine (R00945, EC 2.1.2.1). Catalysed by glycine hydroxymethyltransferase: N9A08_15540.
  2-Phospho-D-glycerate <=> Phosphoenolpyruvate. 2-Phospho-D-glycerate <=> Phosphoenolpyruvate + H2O (R00658, EC 4.2.1.11). Catalysed by enolase 1/2/3: eno (N9A08_04650).
  trans-Cinnamate <=> cis-3-(3-Carboxyethenyl)-3,5-cyclohexadiene-1,2-diol. trans-Cinnamate + Oxygen + NADH + H+ <=> cis-3-(3-Carboxyethenyl)-3,5-cyclohexadiene-1,2-diol + NAD+ (R06783, EC 1.14.12.19). Catalysed by 3-phenylpropionate/trans-cinnamate dioxygenase ferredoxin reductase component: N9A08_14260, N9A08_14920.
  4-Methylbenzyl alcohol <=> p-Tolualdehyde. 4-Methylbenzyl alcohol + NAD+ <=> p-Tolualdehyde + NADH + H+ (R05282, EC 1.1.1.90). Catalysed by aryl-alcohol dehydrogenase: N9A08_00900.
  2-Methylbenzyl alcohol <=> 2-Methylbenzaldehyde. 2-Methylbenzyl alcohol + NAD+ <=> 2-Methylbenzaldehyde + NADH + H+ (R05348, EC 1.1.1.90). Catalysed by aryl-alcohol dehydrogenase: N9A08_00900.
  3-Methylbenzyl alcohol <=> 3-Methylbenzaldehyde. 3-Methylbenzyl alcohol + NAD+ <=> 3-Methylbenzaldehyde + NADH + H+ (R05347, EC 1.1.1.90). Catalysed by aryl-alcohol dehydrogenase: N9A08_00900.
  Phenylacetyl-CoA <=> 2-(1,2-Epoxy-1,2-dihydrophenyl)acetyl-CoA. Phenylacetyl-CoA + Oxygen + NADPH + H+ <=> 2-(1,2-Epoxy-1,2-dihydrophenyl)acetyl-CoA + H2O + NADP+ (R09838, EC 1.14.13.149). Catalysed by ring-1,2-phenylacetyl-CoA epoxidase subunit PaaA: paaA (N9A08_13350); ring-1,2-phenylacetyl-CoA epoxidase subunit PaaB: paaB (N9A08_13345); ring-1,2-phenylacetyl-CoA epoxidase subunit PaaC: paaC (N9A08_13340); ring-1,2-phenylacetyl-CoA epoxidase subunit PaaD: paaJ (N9A08_13335); ring-1,2-phenylacetyl-CoA epoxidase subunit PaaE: paaK (N9A08_13330).
  2-Oxepin-2(3H)-ylideneacetyl-CoA <=> 3-Oxo-5,6-dehydrosuberyl-CoA semialdehyde. 2-Oxepin-2(3H)-ylideneacetyl-CoA + H2O <=> 3-Oxo-5,6-dehydrosuberyl-CoA semialdehyde (R09836, EC 3.3.2.12). Catalysed by oxepin-CoA hydrolase / 3-oxo-5,6-dehydrosuberyl-CoA semialdehyde dehydrogenase: paaZ (N9A08_13385).
  3-Oxo-5,6-dehydrosuberyl-CoA semialdehyde <=> 3-Oxo-5,6-dehydrosuberyl-CoA. 3-Oxo-5,6-dehydrosuberyl-CoA semialdehyde + NADP+ + H2O <=> 3-Oxo-5,6-dehydrosuberyl-CoA + NADPH + H+ (R09820, EC 1.2.1.91). Catalysed by oxepin-CoA hydrolase / 3-oxo-5,6-dehydrosuberyl-CoA semialdehyde dehydrogenase: paaZ.
  5-Carboxy-2-pentenoyl-CoA <=> (3S)-3-Hydroxyadipyl-CoA. 5-Carboxy-2-pentenoyl-CoA + H2O <=> (3S)-3-Hydroxyadipyl-CoA (R06942, EC 4.2.1.17). Catalysed by enoyl-CoA hydratase: N9A08_13455.
  Acetyl phosphate <=> Acetyl-CoA. Acetyl-CoA + Orthophosphate <=> CoA + Acetyl phosphate (R00230, EC 2.3.1.8). Catalysed by phosphate acetyltransferase: pta (N9A08_00720).
  Acetate <=> Acetyl-CoA. ATP + Acetate + CoA <=> AMP + Diphosphate + Acetyl-CoA (R00235, EC 6.2.1.1). Catalysed by acetyl-CoA synthetase: acs (N9A08_00940), acs (N9A08_13765).
  Formate + Tetrahydrofolate <=> 10-Formyltetrahydrofolate. Tetrahydrofolate + Formate + ATP <=> ADP + Orthophosphate + 10-Formyltetrahydrofolate (R00943, EC 6.3.4.3). Catalysed by formate--tetrahydrofolate ligase: N9A08_16135.
  4-Phospho-L-aspartate <=> L-Aspartate 4-semialdehyde. L-Aspartate 4-semialdehyde + Orthophosphate + NADP+ <=> 4-Phospho-L-aspartate + NADPH + H+ (R02291, EC 1.2.1.11). Catalysed by aspartate-semialdehyde dehydrogenase: asd (N9A08_12585).
  2-Hydroxy-5-carboxymethylmuconate semialdehyde <=> 5-Carboxymethyl-2-hydroxymuconate. 2-Hydroxy-5-carboxymethylmuconate semialdehyde + NAD+ + H2O <=> 5-Carboxymethyl-2-hydroxymuconate + NADH + H+ (R04418, EC 1.2.1.60). Catalysed by 5-carboxymethyl-2-hydroxymuconic-semialdehyde dehydrogenase: hpaE (N9A08_15355).
  Cyclohexane-1-carboxylate <=> Cyclohexane-1-carbonyl-CoA. Cyclohexane-1-carboxylate + CoA + ATP <=> Cyclohexane-1-carbonyl-CoA + AMP + Diphosphate (R05620, EC 6.2.1.-). Catalysed by cyclohexanecarboxylate-CoA ligase: aroA (N9A08_12335).
  3-Oxopropanoate <=> Acetyl-CoA. 3-Oxopropanoate + CoA + NAD+ <=> Acetyl-CoA + CO2 + NADH + H+ (R00705, EC 1.2.1.18, 1.2.1.27). Catalysed by malonate-semialdehyde dehydrogenase (acetylating) / methylmalonate-semialdehyde dehydrogenase: N9A08_03190.
  3-Oxopropanoate <=> Acetyl-CoA. 3-Oxopropanoate + CoA + NADP+ <=> Acetyl-CoA + CO2 + NADPH + H+ (R00706, EC 1.2.1.18). Catalysed by malonate-semialdehyde dehydrogenase (acetylating) / methylmalonate-semialdehyde dehydrogenase: N9A08_03190.
  D-Fructose 6-phosphate <=> D-Fructose 1,6-bisphosphate. ATP + D-Fructose 6-phosphate <=> ADP + D-Fructose 1,6-bisphosphate (R00756, EC 2.7.1.11). Catalysed by ATP-dependent phosphofructokinase / diphosphate-dependent phosphofructokinase: N9A08_12515.
  Benzyl alcohol <=> Benzaldehyde. Benzyl alcohol + NAD+ <=> Benzaldehyde + NADH + H+ (R01763, EC 1.1.1.90). Catalysed by aryl-alcohol dehydrogenase: N9A08_00900.
  Nitrite <=> Nitrate. Nitrite + Acceptor + H2O <=> Nitrate + Reduced acceptor (R00798, EC 1.7.99.-). Catalysed by nitrate reductase / nitrite oxidoreductase, beta subunit: narH (N9A08_13505); nitrate reductase gamma subunit: narI (N9A08_13495).
  Nitrate <=> Nitrite. Nitrate + Hydroquinone <=> Nitrite + Quinone + H2O (R09497, EC 1.7.5.1). Catalysed by nitrate reductase / nitrite oxidoreductase, beta subunit: narH; nitrate reductase gamma subunit: narI.
  (Z)-But-2-ene-1,2,3-tricarboxylate <=> (2S,3R)-3-Hydroxybutane-1,2,3-tricarboxylate. (2S,3R)-3-Hydroxybutane-1,2,3-tricarboxylate <=> (Z)-But-2-ene-1,2,3-tricarboxylate + H2O (R04425, EC 4.2.1.99). Catalysed by aconitate hydratase A / 2-methylisocitrate dehydratase: acnA.
  Acetaldehyde <=> Acetate. Acetaldehyde + NADP+ + H2O <=> Acetate + NADPH + H+ (R00711, EC 1.2.1.-). Catalysed by aldehyde dehydrogenase: N9A08_13150.
  (S)-Malate <=> Glyoxylate. (S)-Malate + CoA <=> Acetyl-CoA + H2O + Glyoxylate (R00472, EC 2.3.3.9). Catalysed by malate synthase: aceB (N9A08_01795), aceB (N9A08_15595).
  Pyruvate <=> Phosphoenolpyruvate. ATP + Pyruvate <=> ADP + Phosphoenolpyruvate (R00200, EC 2.7.1.40). Catalysed by pyruvate kinase: pyk (N9A08_07465).
  Pyruvate <=> Acetyl-CoA. Pyruvate + CoA + NAD+ <=> Acetyl-CoA + CO2 + NADH + H+ (R00209, EC 1.2.1.104). Catalysed by pyruvate dehydrogenase E1 component: aceE (N9A08_09850), aceE (N9A08_14425); dihydrolipoyl dehydrogenase: lpdA (N9A08_06840), lpdA (N9A08_07765); pyruvate dehydrogenase E2 component (dihydrolipoyllysine-residue acetyltransferase): sucB (N9A08_06835).
  L-Glutamate <=> L-Glutamine. 2 L-Glutamate + NADP+ <=> L-Glutamine + 2-Oxoglutarate + NADPH + H+ (R00114, EC 1.4.1.13). Catalysed by glutamate synthase (NADPH) large chain: gltB.
  L-Glutamate <=> 2-Oxoglutarate. L-Glutamate + NAD+ + H2O <=> 2-Oxoglutarate + Ammonia + NADH + H+ (R00243, EC 1.4.1.2). Catalysed by glutamate dehydrogenase: N9A08_11190.
  2-Oxoglutarate <=> Succinyl-CoA. 2-Oxoglutarate + CoA + NAD+ <=> Succinyl-CoA + CO2 + NADH + H+ (R08549, EC 1.2.1.105). Catalysed by dihydrolipoyl dehydrogenase: lpdA; multifunctional 2-oxoglutarate metabolism enzyme: N9A08_10875.
  L-Glutamate <=> 4-Aminobutanoate. L-Glutamate <=> 4-Aminobutanoate + CO2 (R00261, EC 4.1.1.15). Catalysed by glutamate decarboxylase: N9A08_07835.
  4-Aminobutanoate <=> Succinate semialdehyde. 4-Aminobutanoate + 2-Oxoglutarate <=> Succinate semialdehyde + L-Glutamate (R01648, EC 2.6.1.19). Catalysed by 4-aminobutyrate aminotransferase / (S)-3-amino-2-methylpropionate transaminase / 5-aminovalerate transaminase: gabT.
  L-Glutamate <=> L-Glutamyl-tRNA(Glu). tRNA(Glu) + L-Glutamate + ATP <=> L-Glutamyl-tRNA(Glu) + Diphosphate + AMP (R05578, EC 6.1.1.17). Catalysed by glutamyl-tRNA synthetase: gluQRS (N9A08_03420), gltX (N9A08_10215).
  (S)-4-Amino-5-oxopentanoate <=> 5-Aminolevulinate. 5-Aminolevulinate <=> (S)-4-Amino-5-oxopentanoate (R02272, EC 5.4.3.8). Catalysed by glutamate-1-semialdehyde 2,1-aminomutase: hemL (N9A08_11460).
  5-Aminolevulinate <=> Porphobilinogen. 2 5-Aminolevulinate <=> Porphobilinogen + 2 H2O (R00036, EC 4.2.1.24). Catalysed by porphobilinogen synthase: hemB (N9A08_11465).
  Porphobilinogen <=> Hydroxymethylbilane. 4 Porphobilinogen + H2O <=> Hydroxymethylbilane + 4 Ammonia (R00084, EC 2.5.1.61). Catalysed by hydroxymethylbilane synthase: hemC (N9A08_11475).
  Hydroxymethylbilane <=> Uroporphyrinogen III. Hydroxymethylbilane <=> Uroporphyrinogen III + H2O (R03165, EC 4.2.1.75). Catalysed by uroporphyrinogen III methyltransferase / synthase: N9A08_11470.
  Uroporphyrinogen III <=> Precorrin 2. 2 S-Adenosyl-L-methionine + Uroporphyrinogen III <=> 2 S-Adenosyl-L-homocysteine + Precorrin 2 (R03194, EC 2.1.1.107). Catalysed by uroporphyrinogen III methyltransferase / synthase: N9A08_11470.
  Isocitrate <=> Glyoxylate. Isocitrate <=> Succinate + Glyoxylate (R00479, EC 4.1.3.1). Catalysed by isocitrate/methylisocitrate lyase: aceA (N9A08_01800).
  3-Phospho-D-glycerate <=> 3-Phosphonooxypyruvate. 3-Phospho-D-glycerate + NAD+ <=> 3-Phosphonooxypyruvate + NADH + H+ (R01513, EC 1.1.1.95). Catalysed by D-3-phosphoglycerate dehydrogenase / 2-oxoglutarate reductase: serA (N9A08_10305).
  D-Fructose 6-phosphate <=> D-Erythrose 4-phosphate. D-Fructose 6-phosphate + Orthophosphate <=> Acetyl phosphate + D-Erythrose 4-phosphate + H2O (R00761, EC 4.1.2.22). Catalysed by xylulose-5-phosphate/fructose-6-phosphate phosphoketolase: N9A08_00285.
  D-Fructose 6-phosphate <=> D-Fructose 1,6-bisphosphate. Diphosphate + D-Fructose 6-phosphate <=> Orthophosphate + D-Fructose 1,6-bisphosphate (R00764, EC 2.7.1.90). Catalysed by ATP-dependent phosphofructokinase / diphosphate-dependent phosphofructokinase: N9A08_12515.
  L-Serine <=> O-Acetyl-L-serine. L-Serine + Acetyl-CoA <=> O-Acetyl-L-serine + CoA (R00586, EC 2.3.1.30). Catalysed by serine O-acetyltransferase: cysE (N9A08_09805).
  Hydrogen sulfide + O-Acetyl-L-serine <=> Acetate + L-Cysteine. O-Acetyl-L-serine + Hydrogen sulfide <=> L-Cysteine + Acetate (R00897, EC 2.5.1.47). Catalysed by cysteine synthase: cysK (N9A08_09800).
  L-Serine <=> 5,10-Methylenetetrahydromethanopterin. L-Serine + 5,6,7,8-Tetrahydromethanopterin <=> 5,10-Methylenetetrahydromethanopterin + Glycine + H2O (R09099, EC 2.1.2.1). Catalysed by glycine hydroxymethyltransferase: N9A08_15540.
  3,4-Dihydroxybenzoate <=> 3-Carboxy-cis,cis-muconate. 3,4-Dihydroxybenzoate + Oxygen <=> 3-Carboxy-cis,cis-muconate (R01631, EC 1.13.11.3). Catalysed by protocatechuate 3,4-dioxygenase, alpha subunit: pcaG (N9A08_12405); protocatechuate 3,4-dioxygenase, beta subunit: pcaH (N9A08_12410).
  2,3-Dihydroxytoluene <=> 2-Hydroxy-6-keto-2,4-heptadienoate. 2,3-Dihydroxytoluene + Oxygen <=> 2-Hydroxy-6-keto-2,4-heptadienoate (R04089, EC 1.13.11.2). Catalysed by catechol 2,3-dioxygenase: N9A08_09965.
  Formaldehyde <=> Formate. Formaldehyde + NAD+ + H2O <=> Formate + NADH + H+ (R00604, EC 1.2.1.46). Catalysed by glutathione-independent formaldehyde dehydrogenase: fdhA (N9A08_12720).
  D-Gluconic acid <=> 6-Phospho-D-gluconate. ATP + D-Gluconic acid <=> ADP + 6-Phospho-D-gluconate (R01737, EC 2.7.1.12). Catalysed by gluconokinase: N9A08_03370.
  2-Oxohept-3-enedioate <=> 2,4-Dihydroxyhept-2-enedioate. 2-Oxohept-3-enedioate + H2O <=> 2,4-Dihydroxyhept-2-enedioate (R04132, EC 4.2.1.-). Catalysed by 2-oxo-hept-3-ene-1,7-dioate hydratase: hpaH (N9A08_04145).
  Ammonia <=> L-Glutamine. ATP + L-Glutamate + Ammonia <=> ADP + Orthophosphate + L-Glutamine (R00253, EC 6.3.1.2). Catalysed by glutamine synthetase: N9A08_06750, glnA (N9A08_06775).
  Acrylic acid <=> Acrylamide. Acrylic acid + Ammonia <=> Acrylamide + H2O (R05551, EC 3.5.1.4). Catalysed by amidase: N9A08_00395, N9A08_03600.
  O-Succinyl-L-homoserine + Hydrogen sulfide <=> L-Homocysteine + Succinate (R01288, EC 2.5.1.48). Catalysed by cystathionine gamma-synthase: N9A08_12695.
  3-Oxoadipate <=> 3-Oxoadipyl-CoA. Succinyl-CoA + 3-Oxoadipate <=> Succinate + 3-Oxoadipyl-CoA (R02990, EC 2.8.3.6). Catalysed by 3-oxoadipate CoA-transferase, beta subunit: N9A08_12375.
  Thiosulfate <=> Sulfite. Thiosulfate + Cyanide ion <=> Sulfite + Thiocyanate (R01931, EC 2.8.1.1). Catalysed by thiosulfate/3-mercaptopyruvate sulfurtransferase: N9A08_10830.
  D-Glucose 1-phosphate <=> UDP-glucose. UTP + D-Glucose 1-phosphate <=> Diphosphate + UDP-glucose (R00289, EC 2.7.7.9). Catalysed by UTP--glucose-1-phosphate uridylyltransferase: galU (N9A08_11885).
  O-Phospho-L-serine <=> L-Serine. O-Phospho-L-serine + H2O <=> L-Serine + Orthophosphate (R00582, EC 3.1.3.3). Catalysed by phosphoserine phosphatase: serB (N9A08_08160).
  Ethanol <=> Acetaldehyde. Ethanol + NAD+ <=> Acetaldehyde + NADH + H+ (R00754, EC 1.1.1.1). Catalysed by alcohol dehydrogenase, propanol-preferring: N9A08_14300.
  D-Fructose 1-phosphate <=> Glycerone phosphate. D-Fructose 1-phosphate <=> Glycerone phosphate + D-Glyceraldehyde (R02568, EC 4.1.2.13). Catalysed by fructose-bisphosphate aldolase, class II: fbaA.
  alpha-D-Glucose <=> beta-D-Glucose (R01602, EC 5.1.3.3). Catalysed by aldose 1-epimerase: N9A08_04720.
  beta-D-Glucose <=> beta-D-Glucose 6-phosphate. ATP + beta-D-Glucose <=> ADP + beta-D-Glucose 6-phosphate (R01600, EC 2.7.1.2). Catalysed by glucokinase: N9A08_01670, N9A08_06555.
  beta-D-Glucose <=> beta-D-Glucose 6-phosphate. Polyphosphate + beta-D-Glucose <=> Polyphosphate + beta-D-Glucose 6-phosphate (R02187, EC 2.7.1.63). Catalysed by polyphosphate glucokinase: N9A08_06730.
  alpha-D-Glucose <=> alpha-D-Glucose 6-phosphate. ATP + alpha-D-Glucose <=> ADP + alpha-D-Glucose 6-phosphate (R01786, EC 2.7.1.2). Catalysed by glucokinase: N9A08_01670, N9A08_06555.
  alpha-D-Glucose <=> alpha-D-Glucose 6-phosphate. Polyphosphate + alpha-D-Glucose <=> Polyphosphate + alpha-D-Glucose 6-phosphate (R02189, EC 2.7.1.63). Catalysed by polyphosphate glucokinase: N9A08_06730.
  D-Glucose 1-phosphate <=> alpha-D-Glucose 6-phosphate (R00959, EC 5.4.2.2). Catalysed by phosphoglucomutase: pgm (N9A08_00370).
  L-Homoserine <=> O-Phospho-L-homoserine. ATP + L-Homoserine <=> ADP + O-Phospho-L-homoserine (R01771, EC 2.7.1.39). Catalysed by homoserine kinase: thrB (N9A08_10745).
  O-Phospho-L-homoserine <=> L-Threonine. O-Phospho-L-homoserine + H2O <=> L-Threonine + Orthophosphate (R01466, EC 4.2.3.1). Catalysed by threonine synthase: thrC (N9A08_10750).
  L-Threonine <=> Glycine. L-Threonine <=> Glycine + Acetaldehyde (R00751, EC 4.1.2.48). Catalysed by threonine aldolase: N9A08_07140.
  L-Rhamnose <=> L-Rhamnulose (R02437, EC 5.3.1.14). Catalysed by L-rhamnose isomerase / sugar isomerase: rhaI (N9A08_14630).
  L-Rhamnulose <=> L-Rhamnulose 1-phosphate. ATP + L-Rhamnulose <=> ADP + L-Rhamnulose 1-phosphate (R03014, EC 2.7.1.5). Catalysed by rhamnulokinase: N9A08_14640.
  N-Succinyl-LL-2,6-diaminoheptanedioate <=> LL-2,6-Diaminoheptanedioate. N-Succinyl-LL-2,6-diaminoheptanedioate + H2O <=> Succinate + LL-2,6-Diaminoheptanedioate (R02734, EC 3.5.1.18). Catalysed by succinyl-diaminopimelate desuccinylase: dapE (N9A08_11640).
  LL-2,6-Diaminoheptanedioate <=> meso-2,6-Diaminoheptanedioate (R02735, EC 5.1.1.7). Catalysed by diaminopimelate epimerase: dapF (N9A08_06115).
  meso-2,6-Diaminoheptanedioate <=> L-Lysine. meso-2,6-Diaminoheptanedioate <=> L-Lysine + CO2 (R00451, EC 4.1.1.20). Catalysed by diaminopimelate decarboxylase: N9A08_15855.
  D-Fructose <=> D-Fructose 1-phosphate. Protein N(pi)-phospho-L-histidine + D-Fructose <=> Protein histidine + D-Fructose 1-phosphate (R03232, EC 2.7.1.202). Catalysed by fructose PTS system EIIA component: N9A08_11930; fructose PTS system EIIBC or EIIC component: N9A08_00660.
  2-Carboxy-2,5-dihydro-5-oxofuran-2-acetate <=> 3-Carboxy-cis,cis-muconate (R03307, EC 5.5.1.2). Catalysed by 3-carboxy-cis,cis-muconate cycloisomerase: N9A08_12400.
  2-Carboxy-2,5-dihydro-5-oxofuran-2-acetate <=> 2-Oxo-2,3-dihydrofuran-5-acetate. 2-Carboxy-2,5-dihydro-5-oxofuran-2-acetate <=> 2-Oxo-2,3-dihydrofuran-5-acetate + CO2 (R03470, EC 4.1.1.44). Catalysed by 4-carboxymuconolactone decarboxylase: pcaC (N9A08_12390).
  D-Allose 6-phosphate <=> D-Allulose 6-phosphate (R09030, EC 5.3.1.6). Catalysed by ribose 5-phosphate isomerase B: N9A08_09630.
  (2E)-5-Methylhexa-2,4-dienoyl-CoA <=> 3-Hydroxy-5-methylhex-4-enoyl-CoA. (2E)-5-Methylhexa-2,4-dienoyl-CoA + H2O <=> 3-Hydroxy-5-methylhex-4-enoyl-CoA (R08093, EC 4.2.1.17). Catalysed by enoyl-CoA hydratase: N9A08_13455.
  4-Hydroxyphenylglyoxylate <=> 4-Hydroxybenzaldehyde. 4-Hydroxyphenylglyoxylate <=> 4-Hydroxybenzaldehyde + CO2 (R02672, EC 4.1.1.7). Catalysed by benzoylformate decarboxylase: mdlC (N9A08_03675).
  O-Phospho-L-serine <=> 3-Phosphonooxypyruvate. O-Phospho-L-serine + 2-Oxoglutarate <=> 3-Phosphonooxypyruvate + L-Glutamate (R04173, EC 2.6.1.52). Catalysed by phosphoserine aminotransferase: serC (N9A08_02985).
  2,3,4,5-Tetrahydrodipicolinate <=> (2S,4S)-4-Hydroxy-2,3,4,5-tetrahydrodipicolinate. 2,3,4,5-Tetrahydrodipicolinate + NAD+ + H2O <=> (2S,4S)-4-Hydroxy-2,3,4,5-tetrahydrodipicolinate + NADH + H+ (R04198, EC 1.17.1.8). Catalysed by 4-hydroxy-tetrahydrodipicolinate reductase: dapB (N9A08_06030).
  2,3,4,5-Tetrahydrodipicolinate <=> (2S,4S)-4-Hydroxy-2,3,4,5-tetrahydrodipicolinate. 2,3,4,5-Tetrahydrodipicolinate + NADP+ + H2O <=> (2S,4S)-4-Hydroxy-2,3,4,5-tetrahydrodipicolinate + NADPH + H+ (R04199, EC 1.17.1.8). Catalysed by 4-hydroxy-tetrahydrodipicolinate reductase: dapB.
  2,3,4,5-Tetrahydrodipicolinate <=> N-Succinyl-2-L-amino-6-oxoheptanedioate. Succinyl-CoA + 2,3,4,5-Tetrahydrodipicolinate + H2O <=> CoA + N-Succinyl-2-L-amino-6-oxoheptanedioate (R04365, EC 2.3.1.117). Catalysed by 2,3,4,5-tetrahydropyridine-2,6-dicarboxylate N-succinyltransferase: dapD (N9A08_11645).
  N-Succinyl-LL-2,6-diaminoheptanedioate <=> N-Succinyl-2-L-amino-6-oxoheptanedioate. N-Succinyl-LL-2,6-diaminoheptanedioate + 2-Oxoglutarate <=> N-Succinyl-2-L-amino-6-oxoheptanedioate + L-Glutamate (R04475, EC 2.6.1.17). Catalysed by acetylornithine/N-succinyldiaminopimelate aminotransferase: N9A08_06270.
  3-Sulfocatechol <=> 2-Hydroxymuconate. 3-Sulfocatechol + Oxygen + H2O <=> 2-Hydroxymuconate + Sulfite (R07795, EC 1.13.11.2). Catalysed by catechol 2,3-dioxygenase: N9A08_09965.
  trans-3-Chloro-2-propene-1-ol <=> trans-3-Chloroallyl aldehyde. trans-3-Chloro-2-propene-1-ol + NAD+ <=> trans-3-Chloroallyl aldehyde + NADH + H+ (R05233, EC 1.1.1.1). Catalysed by alcohol dehydrogenase, propanol-preferring: N9A08_14300.
  cis-3-Chloro-2-propene-1-ol <=> cis-3-Chloroallyl aldehyde. cis-3-Chloro-2-propene-1-ol + NAD+ <=> cis-3-Chloroallyl aldehyde + NADH + H+ (R05234, EC 1.1.1.1). Catalysed by alcohol dehydrogenase, propanol-preferring: N9A08_14300.
  3-Vinylcatechol <=> 2-Hydroxy-6-oxoocta-2,4,7-trienoate. 3-Vinylcatechol + Oxygen <=> 2-Hydroxy-6-oxoocta-2,4,7-trienoate (R05404, EC 1.13.11.2). Catalysed by catechol 2,3-dioxygenase: N9A08_09965.
  Phenylpropanoate <=> cis-3-(Carboxy-ethyl)-3,5-cyclo-hexadiene-1,2-diol. Phenylpropanoate + Oxygen + NADH + H+ <=> cis-3-(Carboxy-ethyl)-3,5-cyclo-hexadiene-1,2-diol + NAD+ (R06782, EC 1.14.12.19). Catalysed by 3-phenylpropionate/trans-cinnamate dioxygenase ferredoxin reductase component: N9A08_14260, N9A08_14920.
  4-Chlorocatechol <=> 5-Chloro-2-hydroxymuconic semialdehyde. 4-Chlorocatechol + Oxygen <=> 5-Chloro-2-hydroxymuconic semialdehyde (R05406, EC 1.13.11.2). Catalysed by catechol 2,3-dioxygenase: N9A08_09965.
  1-Hydroxymethylnaphthalene <=> 1-Naphthaldehyde. 1-Hydroxymethylnaphthalene + NAD+ <=> 1-Naphthaldehyde + NADH + H+ (R06917, EC 1.1.1.1). Catalysed by alcohol dehydrogenase, propanol-preferring: N9A08_14300.
  (2-Naphthyl)methanol <=> 2-Naphthaldehyde. (2-Naphthyl)methanol + NAD+ <=> 2-Naphthaldehyde + NADH + H+ (R06927, EC 1.1.1.1). Catalysed by alcohol dehydrogenase, propanol-preferring: N9A08_14300.
  2-Phenylacetamide <=> Phenylacetic acid. 2-Phenylacetamide + H2O <=> Phenylacetic acid + Ammonia (R02540, EC 3.5.1.4). Catalysed by amidase: N9A08_00395, N9A08_03600.
  alpha-Oxo-benzeneacetic acid <=> Benzaldehyde. alpha-Oxo-benzeneacetic acid <=> Benzaldehyde + CO2 (R01764, EC 4.1.1.7). Catalysed by benzoylformate decarboxylase: mdlC.
  Benzamide <=> Benzoate. Benzamide + H2O <=> Benzoate + Ammonia (R05590, EC 3.5.1.4). Catalysed by amidase: N9A08_00395, N9A08_03600.

## Other genes on the map
  prpB (N9A08_06400): methylisocitrate lyase [K03417; EC 4.1.3.30]

## Modules complete in this genome
  Pentose phosphate pathway, oxidative phase, glucose-6P => ribulose-5P (M00006)
  Pentose phosphate pathway, non-oxidative phase, fructose-6P => ribose-5P (M00007)
  Phosphate acetyltransferase-acetate kinase pathway, acetyl-CoA => acetate (M00579)
  Methylcitrate cycle (M00982)
